One subsystem of KBase model GCF_001553605.1, a genome-scale metabolic model of Desulfovibrio fairfieldensis: 10 reactions and 12 genes.
The model file names no subsystems; reactions are grouped by the subsystem or pathway that their identifiers have in BiGG, VMH, KEGG or MetaCyc, so a group may be only a fragment of its pathway.

- CDP-glucose → H2O + CDP-4-dehydro-6-deoxy-D-glucose in the cytosol. CDPglucose 4,6-hydro-lyase (EC 4.2.1.45), encoded by AXF13_RS02905. KEGG R02426.
- H2O + Phosphoenolpyruvate + N-Acetyl-D-mannosamine → Phosphate + Neu5Ac in the cytosol. phosphoenolpyruvate:N-acetyl-D-mannosamine C-(1-carboxyvinyl)transferase (phosphate-hydrolysing, 2-carboxy-2-oxoethyl-forming) (EC 2.5.1.56, 4.1.3.19), encoded by AXF13_RS11700 and AXF13_RS07180. KEGG R01804.
- CTP + Neu5Ac → PPi + H+ + CMP-N-acetylneuraminate in the cytosol. CTP:N-acetylneuraminate cytidylyltransferase (EC 2.7.7.43), encoded by AXF13_RS15070. KEGG R01117.
- NADP + UDP-MurNAc ⇌ NADPH + H+ + UDP-N-acetylglucosamine enolpyruvate in the cytosol. UDP-N-acetylmuramate:NADP+ oxidoreductase (EC 1.1.1.158, 1.3.1.98), encoded by AXF13_RS07300. KEGG R03192.
- UDP-N-acetylglucosamine + Phosphoenolpyruvate ⇌ Phosphate + UDP-N-acetylglucosamine enolpyruvate in the cytosol. Phosphoenolpyruvate:UDP-N-acetyl-D-glucosamine 1-carboxyvinyl-transferase (EC 2.5.1.7), encoded by AXF13_RS00800. KEGG R00660.
- H2O + Chitobiose → 2 N-Acetyl-D-glucosamine in the cytosol. chitobiose N-acetylglucosaminohydrolase (EC 3.2.1.52), encoded by AXF13_RS10355. KEGG R00022.
- Acetyl-CoA + D-Glucosamine1-phosphate → CoA + H+ + N-Acetyl-D-glucosamine1-phosphate in the cytosol. Acetyl-CoA:D-glucosamine-1-phosphate N-acetyltransferase (EC 2.3.1.157), encoded by AXF13_RS02395. KEGG R05332.
- UTP + N-Acetyl-D-glucosamine1-phosphate ⇌ PPi + UDP-N-acetylglucosamine in the cytosol. UTP:N-acetyl-alpha-D-glucosamine-1-phosphate uridylyltransferase (EC 2.7.7.23), encoded by AXF13_RS02395. KEGG R00416.
- UDP-N-acetylglucosamine ⇌ UDP-N-acetyl-D-galactosamine in the cytosol. UDP-N-acetyl-D-glucosamine 4-epimerase (EC 5.1.3.2, 5.1.3.7), encoded by AXF13_RS14675 and AXF13_RS01420 and AXF13_RS07170. KEGG R00418.
- D-Glucosamine1-phosphate ⇌ D-Glucosamine phosphate in the cytosol. D-Glucosamine 1-phosphate 1,6-phosphomutase (EC 5.4.2.10), encoded by AXF13_RS09525. KEGG R02060.

Genes: AXF13_RS02905, AXF13_RS15070, AXF13_RS14675, AXF13_RS01420, AXF13_RS07170, AXF13_RS11700, AXF13_RS07180, AXF13_RS07300, AXF13_RS00800, AXF13_RS10355, AXF13_RS02395, AXF13_RS09525

Subsystem: Amino sugar and nucleotide sugar metabolism